Pathway: Glyoxylate and dicarboxylate metabolism - Stenotrophomonas sp. LM091
KEGG pathway slm00630
Organism: Stenotrophomonas sp. LM091 (Prokaryotes > Bacteria > other Gammaproteobacteria > Stenotrophomonas)
Genes are placed on KEGG's reference pathway by orthology. The organism may not use every step.
Class: Metabolism > Carbohydrate metabolism

Glyoxylate cycle (module M00012, complete in this genome):
1. Acetyl-CoA + Oxaloacetate <=> Citrate. Citrate + CoA <=> Acetyl-CoA + H2O + Oxaloacetate (R00351, EC 2.3.3.1, 2.3.3.5). Catalysed by citrate synthase: BIZ42_05780; 2-methylcitrate synthase: BIZ42_04755.
2. Citrate <=> cis-Aconitate. Citrate <=> cis-Aconitate + H2O (R01325, EC 4.2.1.3). Catalysed by aconitate hydratase 2 / 2-methylisocitrate dehydratase: BIZ42_18415; aconitate hydratase A / 2-methylisocitrate dehydratase: BIZ42_18400.
3. cis-Aconitate <=> Isocitrate. Isocitrate <=> cis-Aconitate + H2O (R01900, EC 4.2.1.3). Catalysed by aconitate hydratase 2 / 2-methylisocitrate dehydratase: BIZ42_18415; aconitate hydratase A / 2-methylisocitrate dehydratase: BIZ42_18400.
4. Isocitrate => Glyoxylate. Isocitrate <=> Succinate + Glyoxylate (R00479, EC 4.1.3.1). Catalysed by isocitrate/methylisocitrate lyase: BIZ42_10390.
5. Acetyl-CoA + Glyoxylate => (S)-Malate. Reaction R00472 or R00473 then R10612. No gene is listed for this step.
6. (S)-Malate <=> Oxaloacetate. (S)-Malate + NAD+ <=> Oxaloacetate + NADH + H+ (R00342, EC 1.1.1.37). Catalysed by malate dehydrogenase: BIZ42_13205.

Further reactions:
  Acetyl-CoA => Acetoacetyl-CoA. 2 Acetyl-CoA <=> CoA + Acetoacetyl-CoA (R00238, EC 2.3.1.9). Catalysed by acetyl-CoA C-acetyltransferase: BIZ42_04375, BIZ42_10190.
  Acetoacetyl-CoA => (R)-3-Hydroxybutanoyl-CoA. (R)-3-Hydroxybutanoyl-CoA + NADP+ <=> Acetoacetyl-CoA + NADPH + H+ (R01977, EC 1.1.1.36). Catalysed by acetoacetyl-CoA reductase: BIZ42_03395, BIZ42_06285.
  2-Phosphoglycolate => Glycolate. 2-Phosphoglycolate + H2O <=> Glycolate + Orthophosphate (R01334, EC 3.1.3.18). Catalysed by phosphoglycolate phosphatase: BIZ42_05620, BIZ42_11750.
  Hydrogen peroxide => Oxygen. 2 Hydrogen peroxide <=> Oxygen + 2 H2O (R00009, EC 1.11.1.6). Catalysed by catalase: BIZ42_04620, BIZ42_10780.
  Glycine => L-Serine. 5,10-Methylenetetrahydrofolate + Glycine + H2O <=> Tetrahydrofolate + L-Serine (R00945, EC 2.1.2.1). Catalysed by glycine hydroxymethyltransferase: glyA (BIZ42_12220).
  Hydroxypyruvate => D-Glycerate. D-Glycerate + NAD+ <=> Hydroxypyruvate + NADH + H+ (R01388, EC 1.1.1.81). Catalysed by glyoxylate/hydroxypyruvate/2-ketogluconate reductase: BIZ42_03890.
  Hydroxypyruvate => D-Glycerate. D-Glycerate + NADP+ <=> Hydroxypyruvate + NADPH + H+ (R01392, EC 1.1.1.79, 1.1.1.81). Catalysed by glyoxylate/hydroxypyruvate/2-ketogluconate reductase: BIZ42_03890.
  D-Glycerate => 3-Phospho-D-glycerate. ATP + D-Glycerate <=> ADP + 3-Phospho-D-glycerate (R01514, EC 2.7.1.31). Catalysed by D-glycerate 3-kinase: BIZ42_04780.
  Glycine => Ammonia. Glycine + Tetrahydrofolate + NAD+ <=> 5,10-Methylenetetrahydrofolate + Ammonia + CO2 + NADH + H+ (R01221, EC 1.4.1.27). Catalysed by glycine cleavage system P protein (glycine dehydrogenase): BIZ42_04605; dihydrolipoyl dehydrogenase: BIZ42_02255, BIZ42_02785, BIZ42_07185, BIZ42_17750; glycine cleavage system T protein (aminomethyltransferase): gcvT (BIZ42_04985); glycine cleavage system H protein: BIZ42_04980.
  Glycolate <=> Glyoxylate. Glycolate + NADP+ <=> Glyoxylate + NADPH + H+ (R00465, EC 1.1.1.79). Catalysed by glyoxylate/hydroxypyruvate/2-ketogluconate reductase: BIZ42_03890.
  L-Glutamate => L-Glutamine. ATP + L-Glutamate + Ammonia <=> ADP + Orthophosphate + L-Glutamine (R00253, EC 6.3.1.2). Catalysed by glutamine synthetase: BIZ42_10130, BIZ42_15820.
  Hydroxypyruvate <=> 2-Hydroxy-3-oxopropanoate (R01394, EC 5.3.1.22). Catalysed by hydroxypyruvate isomerase: BIZ42_14480.
  Acetate => Acetyl-CoA. ATP + Acetate + CoA <=> AMP + Diphosphate + Acetyl-CoA (R00235, EC 6.2.1.1). Catalysed by acetyl-CoA synthetase: BIZ42_09105.
  4-Hydroxy-2-oxoglutarate <=> Pyruvate + Glyoxylate (R00470, EC 4.1.3.42). Catalysed by 2-dehydro-3-deoxyphosphogluconate aldolase / (4S)-4-hydroxy-2-oxoglutarate aldolase: BIZ42_09685, BIZ42_16930.
  N-Formylderivatives => Formate. N-Formyl-L-glutamate + H2O <=> Formate + L-Glutamate (R00525, EC 3.5.1.68). Catalysed by N-formylglutamate deformylase: BIZ42_02425.
  N-Formylderivatives => Formate. 10-Formyltetrahydrofolate + H2O <=> Formate + Tetrahydrofolate (R00944, EC 3.5.1.10). Catalysed by formyltetrahydrofolate deformylase: BIZ42_10500.

Other genes on the map:
  BIZ42_10385: malate synthase

Modules complete in this genome:
  Glyoxylate cycle (M00012)
  Glycine cleavage system (M00621)
